One subsystem of Generated by homology with MetaCyc database (JunGeng/Microbiota-D3), a genome-scale metabolic model of Edwardsiella tarda: 4 reactions and 4 genes.

1. dihydroorotase;dihydrooratase, EC 3.5.2.3
   (S)-dihydroorotate + H2O ⇌ N-carbamoyl-L-aspartate + H+  (system)
   Genes: pyrC [WP_005293811.1]

2. aspartate carbamoyltransferase;aspartate transcarbamylase, EC 2.1.3.2
   carbamoyl phosphate + L-aspartate ⇌ N-carbamoyl-L-aspartate + H+ + phosphate  (system)
   Genes: pyrI [WP_005289849.1]

3. carbamoyl phosphate synthase;carbamoyl-phosphate synthetase;carbamoyl phosphate synthetase;glutamine-dependent carbamoyl-phosphate synthase;carbamoyl-phosphate synthase (glutamine-hydrolysing), EC 6.3.5.5
   2 ATP + L-glutamine + hydrogencarbonate + H2O → 2 ADP + carbamoyl phosphate + L-glutamate + 2 H+ + phosphate  (system)
   Genes: carA [WP_005294819.1]

4. orotidine-5'-phosphate decarboxylase;orotidine 5'-phosphate decarboxylase, EC 4.1.1.23
   orotidine 5'-phosphate + H+ → CO2 + UMP  (system)
   Genes: pyrF [WP_005293855.1]

Subsystem: UMP biosynthesis II